Pathway: Pinene, camphor and geraniol degradation - Vreelandella sp. F11
KEGG pathway vre00907
Organism: Vreelandella sp. F11 (Prokaryotes > Bacteria > other Gammaproteobacteria > Vreelandella)
Derived from the reference map by orthology, which does not show that the pathway is active here.
Only part of this genome's gene assignments is listed here.
Class: Metabolism > Metabolism of terpenoids and polyketides

Reactions:
7-Methyl-3-oxo-6-octenoyl-CoA => 5-Methylhex-4-enoyl-CoA. 7-Methyl-3-oxo-6-octenoyl-CoA + CoA <=> 5-Methylhex-4-enoyl-CoA + Acetyl-CoA (R08091, EC 2.3.1.16). Catalysed by acetyl-CoA acyltransferase: fadA (ACFIOZ_13425).
(2E)-5-Methylhexa-2,4-dienoyl-CoA => 3-Hydroxy-5-methylhex-4-enoyl-CoA. (2E)-5-Methylhexa-2,4-dienoyl-CoA + H2O <=> 3-Hydroxy-5-methylhex-4-enoyl-CoA (R08093, EC 4.2.1.17). Catalysed by enoyl-CoA hydratase: paaF (ACFIOZ_20155); 3-hydroxyacyl-CoA dehydrogenase / enoyl-CoA hydratase / 3-hydroxybutyryl-CoA epimerase / enoyl-CoA isomerase: fadB (ACFIOZ_13430).
3-Hydroxy-5-methylhex-4-enoyl-CoA => 5-Methyl-3-oxo-4-hexenoyl-CoA. 3-Hydroxy-5-methylhex-4-enoyl-CoA + NAD+ <=> 5-Methyl-3-oxo-4-hexenoyl-CoA + NADH + H+ (R08094, EC 1.1.1.35). Catalysed by 3-hydroxyacyl-CoA dehydrogenase / enoyl-CoA hydratase / 3-hydroxybutyryl-CoA epimerase / enoyl-CoA isomerase: fadB.
5-Methyl-3-oxo-4-hexenoyl-CoA => 3-Methylcrotonyl-CoA. 5-Methyl-3-oxo-4-hexenoyl-CoA + CoA <=> 3-Methylcrotonyl-CoA + Acetyl-CoA (R08095, EC 2.3.1.16). Catalysed by acetyl-CoA acyltransferase: fadA.
cis-2-Methyl-5-isopropylhexa-2,5-dienoyl-CoA => 3-Hydroxy-2,6-dimethyl-5-methylene-heptanoyl-CoA. cis-2-Methyl-5-isopropylhexa-2,5-dienoyl-CoA + H2O <=> 3-Hydroxy-2,6-dimethyl-5-methylene-heptanoyl-CoA (R06411, EC 4.2.1.17). Catalysed by enoyl-CoA hydratase: paaF; 3-hydroxyacyl-CoA dehydrogenase / enoyl-CoA hydratase / 3-hydroxybutyryl-CoA epimerase / enoyl-CoA isomerase: fadB.
trans-2-Methyl-5-isopropylhexa-2,5-dienoyl-CoA => 3-Hydroxy-2,6-dimethyl-5-methylene-heptanoyl-CoA. trans-2-Methyl-5-isopropylhexa-2,5-dienoyl-CoA + H2O <=> 3-Hydroxy-2,6-dimethyl-5-methylene-heptanoyl-CoA (R06412, EC 4.2.1.17). Catalysed by enoyl-CoA hydratase: paaF; 3-hydroxyacyl-CoA dehydrogenase / enoyl-CoA hydratase / 3-hydroxybutyryl-CoA epimerase / enoyl-CoA isomerase: fadB.
